A KEGG organism pathway
Organism: Candidatus Protochlamydia amoebophila (Prokaryotes > Bacteria > Chlamydiota > Protochlamydia) (part 3 of 3)
The steps and any description are KEGG's general ones. This genome's genes are matched to them by orthology.

## Further reactions
  Thiosulfate <=> Tetrathionate. 2 Thiosulfate + 2 Ferricytochrome c <=> Tetrathionate + 2 Ferrocytochrome c (R00029, EC 1.8.2.2). Catalysed by thiosulfate dehydrogenase: PC_RS04385.
  Ubiquinone + NADH + H+ => Ubiquinol + NAD+. Ubiquinone + NADH + H+ + 4 H+ <=> Ubiquinol + NAD+ + 4 H+ (R11945, EC 7.1.1.2). Catalysed by NADH-quinone oxidoreductase subunit A: PC_RS02670; NADH-quinone oxidoreductase subunit B: PC_RS02675; NADH-quinone oxidoreductase subunit C: PC_RS02680; NADH-quinone oxidoreductase subunit D: PC_RS02685; NADH-quinone oxidoreductase subunit F: PC_RS02695; NADH-quinone oxidoreductase subunit G: PC_RS02700; NADH-quinone oxidoreductase subunit H: PC_RS02705; NADH-quinone oxidoreductase subunit I: PC_RS02710; NADH-quinone oxidoreductase subunit J: PC_RS02715; NADH-quinone oxidoreductase subunit K: PC_RS02720; NADH-quinone oxidoreductase subunit L: PC_RS02725; NADH-quinone oxidoreductase subunit M: PC_RS02730; NADH-quinone oxidoreductase subunit N: PC_RS02735.
  D-Ribose 5-phosphate <=> 5-Phospho-alpha-D-ribose 1-diphosphate. ATP + D-Ribose 5-phosphate <=> AMP + 5-Phospho-alpha-D-ribose 1-diphosphate (R01049, EC 2.7.6.1). Catalysed by ribose-phosphate pyrophosphokinase: PC_RS07640.
  (Glc)3 (GlcNAc)2 (Man)9 (PP-Dol)1 + Protein asparagine <=> Dolichyl diphosphate + (Glc)3 (GlcNAc)2 (Man)9 (Asn)1. Protein asparagine + G00008 <=> Dolichyl diphosphate + G00009 (R05976, EC 2.4.99.18). Catalysed by dolichyl-diphosphooligosaccharide---protein glycosyltransferase subunit DAD1/OST2: PC_RS04660.
  D-Ribose 5-phosphate + D-Glyceraldehyde 3-phosphate + L-Glutamine <=> Pyridoxal phosphate. D-Ribose 5-phosphate + D-Glyceraldehyde 3-phosphate + L-Glutamine <=> Pyridoxal phosphate + L-Glutamate + 3 H2O + Orthophosphate (R10089, EC 4.3.3.6). Catalysed by pyridoxal 5'-phosphate synthase pdxS subunit: PC_RS01150; pyridoxal 5'-phosphate synthase pdxT subunit: PC_RS01155.
  2-Oxoadipate <=> Glutaryl-CoA. 2-Oxoadipate + CoA + NAD+ <=> Glutaryl-CoA + CO2 + NADH + H+ (R01933, EC 1.2.1.-). Catalysed by dihydrolipoyl dehydrogenase: PC_RS00745, PC_RS05250, lpdA, dld1; 2-oxoglutarate dehydrogenase E2 component (dihydrolipoamide succinyltransferase): PC_RS05255.
  Malonyl-[acyl-carrier protein] + Hexadecanoyl-[acp] <=> 3-Oxostearoyl-[acp]. Hexadecanoyl-[acp] + Malonyl-[acyl-carrier protein] <=> 3-Oxostearoyl-[acp] + Acyl-carrier protein + CO2 (R07762, EC 2.3.1.179). Catalysed by 3-oxoacyl-[acyl-carrier-protein] synthase II: PC_RS05965.
  3-Oxostearoyl-[acp] <=> (3R)-3-Hydroxyoctadecanoyl-[acyl-carrier protein]. 3-Oxostearoyl-[acp] + NADPH + H+ <=> (3R)-3-Hydroxyoctadecanoyl-[acyl-carrier protein] + NADP+ (R07763, EC 1.1.1.100). Catalysed by 3-oxoacyl-[acyl-carrier protein] reductase: PC_RS05570, PC_RS08230.
  (3R)-3-Hydroxyoctadecanoyl-[acyl-carrier protein] <=> (2E)-Octadecenoyl-[acp]. (3R)-3-Hydroxyoctadecanoyl-[acyl-carrier protein] <=> (2E)-Octadecenoyl-[acp] + H2O (R07764, EC 2.3.1.-, 4.2.1.-). Catalysed by 3-hydroxyacyl-[acyl-carrier-protein] dehydratase: PC_RS01970.
  (2E)-Octadecenoyl-[acp] <=> Octadecanoyl-[acyl-carrier protein]. (2E)-Octadecenoyl-[acp] + NADH + H+ <=> Octadecanoyl-[acyl-carrier protein] + NAD+ (R07765, EC 1.3.1.9). Catalysed by enoyl-[acyl-carrier protein] reductase I: PC_RS05550.
  Octanoic acid <=> [Lipoyl-carrier protein E2]-N6-octanoyl-L-lysine. ATP + Octanoic acid + Lipoyl-carrier protein E2 <=> [Lipoyl-carrier protein E2]-N6-octanoyl-L-lysine + AMP + Diphosphate (R12429, EC 6.3.1.20). Catalysed by lipoate---protein ligase: PC_RS01345.
  CoA <=> Acyl-carrier protein. CoA + Apo-[acyl-carrier protein] <=> Adenosine 3',5'-bisphosphate + Acyl-carrier protein (R01625, EC 2.7.8.7). Catalysed by holo-[acyl-carrier protein] synthase: PC_RS08195.
  Pantetheine 4'-phosphate <=> Dephospho-CoA. Dephospho-CoA + H2O <=> Pantetheine 4'-phosphate + AMP (R03036, EC 3.6.1.9). Catalysed by nucleoside triphosphate diphosphatase: PC_RS03445.
  L-Glutamate <=> L-Glutamine. L-Glutamine + H2O <=> L-Glutamate + Ammonia (R00256, EC 6.3.5.5). Catalysed by carbamoyl-phosphate synthase large subunit: PC_RS10640.
  L-Glutamate <=> D-Glutamate (R00260, EC 5.1.1.3). Catalysed by glutamate racemase: PC_RS08885.
  L-Glutamate <=> (S)-1-Pyrroline-5-carboxylate. (S)-1-Pyrroline-5-carboxylate + NAD+ + 2 H2O <=> L-Glutamate + NADH + H+ (R00707, EC 1.2.1.88). Catalysed by RHH-type transcriptional regulator, proline utilization regulon repressor / proline dehydrogenase / delta 1-pyrroline-5-carboxylate dehydrogenase: PC_RS00165.
  2-Oxoglutarate <=> L-Glutamate. L-Glutamate + NAD+ + H2O <=> 2-Oxoglutarate + Ammonia + NADH + H+ (R00243, EC 1.4.1.2). Catalysed by glutamate dehydrogenase: PC_RS07170.
  (4R)-4-Hydroxy-2-oxoglutarate <=> L-erythro-4-Hydroxyglutamate. L-erythro-4-Hydroxyglutamate + 2-Oxoglutarate <=> (4R)-4-Hydroxy-2-oxoglutarate + L-Glutamate (R05052, EC 2.6.1.1). Catalysed by aspartate aminotransferase: PC_RS00335.
  L-erythro-4-Hydroxyglutamate <=> L-1-Pyrroline-3-hydroxy-5-carboxylate. L-1-Pyrroline-3-hydroxy-5-carboxylate + NAD+ + 2 H2O <=> L-erythro-4-Hydroxyglutamate + NADH + H+ (R04444, EC 1.2.1.88). Catalysed by RHH-type transcriptional regulator, proline utilization regulon repressor / proline dehydrogenase / delta 1-pyrroline-5-carboxylate dehydrogenase: PC_RS00165.
  L-erythro-4-Hydroxyglutamate <=> L-1-Pyrroline-3-hydroxy-5-carboxylate. L-1-Pyrroline-3-hydroxy-5-carboxylate + NADP+ + 2 H2O <=> L-erythro-4-Hydroxyglutamate + NADPH + H+ (R04445, EC 1.2.1.88). Catalysed by RHH-type transcriptional regulator, proline utilization regulon repressor / proline dehydrogenase / delta 1-pyrroline-5-carboxylate dehydrogenase: PC_RS00165.
  L-erythro-4-Hydroxyglutamate <=> L-4-Hydroxyglutamate semialdehyde. L-erythro-4-Hydroxyglutamate + NADH + H+ <=> L-4-Hydroxyglutamate semialdehyde + NAD+ + H2O (R05051, EC 1.2.1.88). Catalysed by RHH-type transcriptional regulator, proline utilization regulon repressor / proline dehydrogenase / delta 1-pyrroline-5-carboxylate dehydrogenase: PC_RS00165.
  Glycine <=> L-2-Amino-3-oxobutanoic acid. Acetyl-CoA + Glycine <=> CoA + L-2-Amino-3-oxobutanoic acid (R00371, EC 2.3.1.29). Catalysed by glycine C-acetyltransferase: PC_RS03895.
  L-Threonine <=> L-2-Amino-3-oxobutanoic acid. L-Threonine + NAD+ <=> L-2-Amino-3-oxobutanoic acid + NADH + H+ (R01465, EC 1.1.1.103). Catalysed by threonine 3-dehydrogenase: PC_RS03890.
  alpha-D-Ribose 1,2-cyclic phosphate 5-phosphate <=> D-Ribose 1,5-bisphosphate. alpha-D-Ribose 1,2-cyclic phosphate 5-phosphate + H2O <=> D-Ribose 1,5-bisphosphate (R10205, EC 3.1.4.55). Catalysed by phosphoribosyl 1,2-cyclic phosphate phosphodiesterase: PC_RS08465.
  Pyruvate <=> Acetyl-CoA. Pyruvate + CoA + NAD+ <=> Acetyl-CoA + CO2 + NADH + H+ (R00209, EC 1.2.1.104). Catalysed by pyruvate dehydrogenase E1 component subunit alpha: PC_RS08300; pyruvate dehydrogenase E1 component subunit beta: PC_RS08295; dihydrolipoyl dehydrogenase: PC_RS00745, PC_RS05250, lpdA, dld1; pyruvate dehydrogenase E2 component (dihydrolipoyllysine-residue acetyltransferase): PC_RS08290.
  L-Cysteate <=> 3-Sulfopyruvate. L-Cysteate + 2-Oxoglutarate <=> 3-Sulfopyruvate + L-Glutamate (R02433, EC 2.6.1.1). Catalysed by aspartate aminotransferase: PC_RS00335.
  D-Alanine <=> D-Alanyl-D-alanine. ATP + 2 D-Alanine <=> ADP + Orthophosphate + D-Alanyl-D-alanine (R01150, EC 6.3.2.4). Catalysed by D-alanine-D-alanine ligase: PC_RS06010.
  3-Sulfinylpyruvate <=> 3-Sulfino-L-alanine. 3-Sulfino-L-alanine + 2-Oxoglutarate <=> 3-Sulfinylpyruvate + L-Glutamate (R02619, EC 2.6.1.1). Catalysed by aspartate aminotransferase: PC_RS00335.
  L-Cysteine + [Enzyme]-cysteine <=> [Enzyme]-S-sulfanylcysteine. [Enzyme]-cysteine + L-Cysteine <=> [Enzyme]-S-sulfanylcysteine + L-Alanine (R07460, EC 2.8.1.7). Catalysed by cysteine desulfurase: PC_RS00795, PC_RS03465.
  Mercaptopyruvate <=> L-Cysteine. L-Cysteine + 2-Oxoglutarate <=> Mercaptopyruvate + Glutamate (R00896, EC 2.6.1.1). Catalysed by aspartate aminotransferase: PC_RS00335.
  Phosphoenolpyruvate <=> Pyruvate. Nucleoside triphosphate + Pyruvate <=> NDP + Phosphoenolpyruvate (R02320, EC 2.7.1.40). Catalysed by pyruvate kinase: PC_RS07830.
  2-Oxoglutarate <=> Succinyl-CoA. 2-Oxoglutarate + CoA + NAD+ <=> Succinyl-CoA + CO2 + NADH + H+ (R08549, EC 1.2.1.105). Catalysed by 2-oxoglutarate dehydrogenase E1 component: PC_RS05260; dihydrolipoyl dehydrogenase: PC_RS00745, PC_RS05250, lpdA, dld1; 2-oxoglutarate dehydrogenase E2 component (dihydrolipoamide succinyltransferase): PC_RS05255.
  Itaconate <=> Itaconyl-CoA. ATP + Itaconate + CoA <=> ADP + Orthophosphate + Itaconyl-CoA (R02404, EC 6.2.1.5). Catalysed by succinyl-CoA synthetase alpha subunit: PC_RS06240; succinyl-CoA synthetase beta subunit: PC_RS06245.
  D-Fructose 6-phosphate <=> D-Fructose 1,6-bisphosphate. Diphosphate + D-Fructose 6-phosphate <=> Orthophosphate + D-Fructose 1,6-bisphosphate (R00764, EC 2.7.1.90). Catalysed by diphosphate-dependent phosphofructokinase: PC_RS04245.
  GTP <=> GMP. GTP + H2O <=> GMP + Diphosphate (R00426, EC 3.6.1.9). Catalysed by nucleoside triphosphate diphosphatase: PC_RS03445.
  Guanosine 3'-diphosphate 5'-triphosphate <=> Guanosine 3',5'-bis(diphosphate). Guanosine 3'-diphosphate 5'-triphosphate + H2O <=> Guanosine 3',5'-bis(diphosphate) + Orthophosphate (R03409, EC 3.6.1.11, 3.6.1.40). Catalysed by exopolyphosphatase / guanosine-5'-triphosphate,3'-diphosphate pyrophosphatase: PC_RS08600.
  GDP <=> GTP. GTP + Pyruvate <=> GDP + Phosphoenolpyruvate (R00430, EC 2.7.1.40). Catalysed by pyruvate kinase: PC_RS07830.
  Xanthosine 5'-phosphate <=> Xanthosine. Xanthosine 5'-phosphate + H2O <=> Xanthosine + Orthophosphate (R02719, EC 3.1.3.5). Catalysed by 5'/3'-nucleotidase: PC_RS04165.
  dGTP <=> dGMP. dGTP + H2O <=> dGMP + Diphosphate (R01855, EC 3.6.1.-). Catalysed by XTP/dITP diphosphohydrolase: PC_RS00410.
  dGTP <=> Deoxyguanosine. dGTP + H2O <=> Deoxyguanosine + Triphosphate (R01856, EC 3.1.5.1). Catalysed by dGTPase: PC_RS02260.
  Deoxyguanosine <=> dGMP. dGMP + H2O <=> Deoxyguanosine + Orthophosphate (R01968, EC 3.1.3.5). Catalysed by 5'/3'-nucleotidase: PC_RS04165.
  Tetrahydrofolate <=> 10-Formyltetrahydrofolate. L-Methionyl-tRNA + 10-Formyltetrahydrofolate <=> Tetrahydrofolate + N-Formylmethionyl-tRNA (R03940, EC 2.1.2.9). Catalysed by methionyl-tRNA formyltransferase: PC_RS01980, fmt (pc0404).
  AMP <=> Adenine. AMP + H2O <=> Adenine + D-Ribose 5-phosphate (R00182, EC 3.2.2.4). Catalysed by AMP nucleosidase: PC_RS07325.
  Adenosine <=> Adenine. Adenosine + Orthophosphate <=> Adenine + alpha-D-Ribose 1-phosphate (R01561, EC 2.4.2.1). Catalysed by purine-nucleoside/S-methyl-5'-thioadenosine phosphorylase / adenosine deaminase: PC_RS08960.
  ATP <=> AMP. ATP + H2O <=> AMP + Diphosphate (R00087, EC 3.6.1.9). Catalysed by nucleoside triphosphate diphosphatase: PC_RS03445.
  dATP <=> dADP. dATP + Pyruvate <=> dADP + Phosphoenolpyruvate (R01138, EC 2.7.1.40). Catalysed by pyruvate kinase: PC_RS07830.
  dADP <=> dAMP. ATP + dAMP <=> ADP + dADP (R01547, EC 2.7.4.3). Catalysed by adenylate kinase: PC_RS05015.
  dAMP <=> Deoxyadenosine. dAMP + H2O <=> Deoxyadenosine + Orthophosphate (R02088, EC 3.1.3.5). Catalysed by 5'/3'-nucleotidase: PC_RS04165.
  Cob(I)yrinate a,c diamide <=> Adenosyl cobyrinate a,c diamide. Cob(I)yrinate a,c diamide + ATP <=> Adenosyl cobyrinate a,c diamide + Triphosphate (R05220, EC 2.5.1.17). Catalysed by cob(I)alamin adenosyltransferase: PC_RS03565.
  Dimethylallyl diphosphate <=> tRNA containing 6-isopentenyladenosine. Dimethylallyl diphosphate + tRNA adenine <=> Diphosphate + tRNA containing 6-isopentenyladenosine (R01122, EC 2.5.1.75). Catalysed by tRNA dimethylallyltransferase: PC_RS05990.
  D-Fructose 1-phosphate <=> Glycerone phosphate. D-Fructose 1-phosphate <=> Glycerone phosphate + D-Glyceraldehyde (R02568, EC 4.1.2.13). Catalysed by fructose-bisphosphate aldolase, class I: PC_RS04500.
  beta-D-Glucose <=> beta-D-Glucose 6-phosphate. ATP + beta-D-Glucose <=> ADP + beta-D-Glucose 6-phosphate (R01600, EC 2.7.1.2). Catalysed by glucokinase: PC_RS04510.
  CTP <=> CMP. CTP + H2O <=> CMP + Diphosphate (R00515, EC 3.6.1.9, 3.6.1.-). Catalysed by nucleoside triphosphate diphosphatase: PC_RS03445; nucleoside triphosphate pyrophosphatase: PC_RS02925.
  CMP <=> Cytidine. CMP + H2O <=> Cytidine + Orthophosphate (R00511, EC 3.1.3.5). Catalysed by 5'/3'-nucleotidase: PC_RS04165.
  CDP <=> CMP. ATP + CMP <=> ADP + CDP (R00512, EC 2.7.4.25). Catalysed by CMP/dCMP kinase: PC_RS01550.
  dCTP <=> dUTP. dCTP + H2O <=> dUTP + Ammonia (R02325, EC 3.5.4.13). Catalysed by dCTP deaminase: PC_RS04620.
  dUDP <=> dUMP. ATP + dUMP <=> ADP + dUDP (R02098, EC 2.7.4.9). Catalysed by dTMP kinase: PC_RS05170.
  L-Serine <=> Dehydroalanine. L-Serine <=> Dehydroalanine + H2O (R00590, EC 4.3.1.17). Catalysed by L-serine dehydratase: PC_RS04235.
  L-Serine <=> 5,10-Methylenetetrahydromethanopterin. L-Serine + 5,6,7,8-Tetrahydromethanopterin <=> 5,10-Methylenetetrahydromethanopterin + Glycine + H2O (R09099, EC 2.1.2.1). Catalysed by glycine hydroxymethyltransferase: PC_RS02165, glyA.
  Chitobiose <=> N-Acetyl-D-glucosamine. Chitobiose + H2O <=> 2 N-Acetyl-D-glucosamine (R00022, EC 3.2.1.52). Catalysed by beta-N-acetylhexosaminidase: PC_RS08750.
  Uroporphyrinogen I <=> Coproporphyrinogen I. Uroporphyrinogen I <=> Coproporphyrinogen I + 4 CO2 (R04972, EC 4.1.1.37). Catalysed by uroporphyrinogen decarboxylase: PC_RS07260.
  Heme <=> Heme O. Heme + H2O + trans,trans-Farnesyl diphosphate <=> Heme O + Diphosphate (R07411, EC 2.5.1.141). Catalysed by heme o synthase: PC_RS05750.
  Hydroxyproline <=> L-1-Pyrroline-3-hydroxy-5-carboxylate. Hydroxyproline + NAD+ <=> L-1-Pyrroline-3-hydroxy-5-carboxylate + NADH + H+ (R03291, EC 1.5.1.2). Catalysed by pyrroline-5-carboxylate reductase: PC_RS05460.
  Hydroxyproline <=> L-1-Pyrroline-3-hydroxy-5-carboxylate. Hydroxyproline + NADP+ <=> L-1-Pyrroline-3-hydroxy-5-carboxylate + NADPH + H+ (R03293, EC 1.5.1.2). Catalysed by pyrroline-5-carboxylate reductase: PC_RS05460.
  UMP <=> UTP. UTP + H2O <=> UMP + Diphosphate (R00662, EC 3.6.1.9, 3.6.1.-). Catalysed by nucleoside triphosphate diphosphatase: PC_RS03445; nucleoside triphosphate pyrophosphatase: PC_RS02925.
  UMP <=> Uridine. UMP + H2O <=> Uridine + Orthophosphate (R00963, EC 3.1.3.5). Catalysed by 5'/3'-nucleotidase: PC_RS04165.
  Thiamin diphosphate <=> Thiamin monophosphate. Thiamin diphosphate + H2O <=> Thiamin monophosphate + Orthophosphate (R00615, EC 3.6.1.-). Catalysed by ribosome biogenesis GTPase / thiamine phosphate phosphatase: PC_RS00700.
  Thiamin diphosphate <=> Thiamin triphosphate. Thiamin diphosphate + ADP <=> Thiamin triphosphate + AMP (R11319, EC 2.7.4.3). Catalysed by adenylate kinase: PC_RS05015.
  Inositol 1-phosphate <=> myo-Inositol. Inositol 1-phosphate + H2O <=> myo-Inositol + Orthophosphate (R01185, EC 3.1.3.25). Catalysed by myo-inositol-1(or 4)-monophosphatase: PC_RS07550.
  2-Polyprenyl-6-methoxy-1,4-benzoquinone <=> 2-Polyprenyl-3-methyl-6-methoxy-1,4-benzoquinone. 2-Polyprenyl-6-methoxy-1,4-benzoquinone + S-Adenosyl-L-methionine <=> 2-Polyprenyl-3-methyl-6-methoxy-1,4-benzoquinone + S-Adenosyl-L-homocysteine (R08774). Catalysed by demethylmenaquinone methyltransferase / 2-methoxy-6-polyprenyl-1,4-benzoquinol methylase: PC_RS05105.
  Links Ubiquinol and Ubiquinone. 2 Ubiquinol + Oxygen + 4 H+ <=> 2 Ubiquinone + 2 H2O + 4 H+ (R11325, EC 7.1.1.7). Catalysed by cytochrome bd ubiquinol oxidase subunit I: PC_RS07800; cytochrome bd ubiquinol oxidase subunit II: PC_RS07795.
  Links Ubiquinol and Ubiquinone. 2 Ubiquinol + Oxygen + 8 H+ <=> 2 Ubiquinone + 2 H2O + 8 H+ (R11335, EC 7.1.1.3). Catalysed by cytochrome o ubiquinol oxidase subunit II: PC_RS05730; cytochrome o ubiquinol oxidase subunit I: PC_RS05735.
  meso-2,6-Diaminoheptanedioate <=> UDP-N-acetylmuramoyl-L-alanyl-gamma-D-glutamyl-meso-2,6-diaminopimelate. ATP + UDP-N-acetylmuramoyl-L-alanyl-D-glutamate + meso-2,6-Diaminoheptanedioate <=> ADP + Orthophosphate + UDP-N-acetylmuramoyl-L-alanyl-gamma-D-glutamyl-meso-2,6-diaminopimelate (R02788, EC 6.3.2.13). Catalysed by UDP-N-acetylmuramoyl-L-alanyl-D-glutamate--2,6-diaminopimelate ligase: PC_RS01520.
  UDP-N-acetylmuramoyl-L-alanyl-gamma-D-glutamyl-meso-2,6-diaminopimelate <=> UDP-N-acetylmuramoyl-L-alanyl-D-glutamyl-6-carboxy-L-lysyl-D-alanyl-D-alanine. ATP + UDP-N-acetylmuramoyl-L-alanyl-gamma-D-glutamyl-meso-2,6-diaminopimelate + D-Alanyl-D-alanine <=> ADP + Orthophosphate + UDP-N-acetylmuramoyl-L-alanyl-D-glutamyl-6-carboxy-L-lysyl-D-alanyl-D-alanine (R04617, EC 6.3.2.10). Catalysed by Alr-MurF fusion protein: PC_RS03020; UDP-N-acetylmuramoyl-tripeptide--D-alanyl-D-alanine ligase: PC_RS06040.
  UDP-N-acetylmuramoyl-L-alanyl-D-glutamyl-6-carboxy-L-lysyl-D-alanyl-D-alanine <=> Undecaprenyl-diphospho-N-acetylmuramoyl-L-alanyl-D-glutamyl-meso-2,6-diaminopimeloyl-D-alanyl-D-alanine. UDP-N-acetylmuramoyl-L-alanyl-D-glutamyl-6-carboxy-L-lysyl-D-alanyl-D-alanine + di-trans,poly-cis-Undecaprenyl phosphate <=> UMP + Undecaprenyl-diphospho-N-acetylmuramoyl-L-alanyl-D-glutamyl-meso-2,6-diaminopimeloyl-D-alanyl-D-alanine (R05630, EC 2.7.8.13). Catalysed by phospho-N-acetylmuramoyl-pentapeptide-transferase: PC_RS06035.
  Undecaprenyl-diphospho-N-acetylmuramoyl-L-alanyl-D-glutamyl-meso-2,6-diaminopimeloyl-D-alanyl-D-alanine <=> Undecaprenyl-diphospho-N-acetylmuramoyl-(N-acetylglucosamine)-L-alanyl-D-glutamyl-meso-2,6-diaminopimeloyl-D-alanyl-D-alanine. Undecaprenyl-diphospho-N-acetylmuramoyl-L-alanyl-D-glutamyl-meso-2,6-diaminopimeloyl-D-alanyl-D-alanine + UDP-N-acetyl-alpha-D-glucosamine <=> Undecaprenyl-diphospho-N-acetylmuramoyl-(N-acetylglucosamine)-L-alanyl-D-glutamyl-meso-2,6-diaminopimeloyl-D-alanyl-D-alanine + UDP (R05032, EC 2.4.1.227). Catalysed by UDP-N-acetylglucosamine--N-acetylmuramyl-(pentapeptide) pyrophosphoryl-undecaprenol N-acetylglucosamine transferase: PC_RS06015.
  UDP-glucose <=> D-Glucose 1-phosphate. UDP-glucose + H2O <=> UMP + D-Glucose 1-phosphate (R00287, EC 3.6.1.9). Catalysed by nucleoside triphosphate diphosphatase: PC_RS03445.
  Nicotinate D-ribonucleotide <=> Deamino-NAD+. Deamino-NAD+ + H2O <=> AMP + Nicotinate D-ribonucleotide (R03004, EC 3.6.1.9). Catalysed by nucleoside triphosphate diphosphatase: PC_RS03445.
  Nicotinate D-ribonucleotide <=> Nicotinate D-ribonucleoside. Nicotinate D-ribonucleotide + H2O <=> Nicotinate D-ribonucleoside + Orthophosphate (R03346, EC 3.1.3.5). Catalysed by 5'/3'-nucleotidase: PC_RS04165.
  NAD+ <=> NADP+. ATP + NAD+ <=> ADP + NADP+ (R00104, EC 2.7.1.23). Catalysed by NAD+ kinase: PC_RS02960.
  NAD+ <=> NADP+. NADPH + NAD+ <=> NADP+ + NADH (R00112, EC 1.6.1.1). Catalysed by NAD(P) transhydrogenase: PC_RS03490.
  dGDP <=> dGTP. dGTP + Pyruvate <=> dGDP + Phosphoenolpyruvate (R01858, EC 2.7.1.40). Catalysed by pyruvate kinase: PC_RS07830.
  dGDP <=> dGMP. ATP + dGMP <=> ADP + dGDP (R02090, EC 2.7.4.8). Catalysed by guanylate kinase: PC_RS03175.
  dCDP <=> dCMP. ATP + dCMP <=> ADP + dCDP (R01665, EC 2.7.4.25). Catalysed by CMP/dCMP kinase: PC_RS01550.
  L-Alanine <=> Pyruvate. L-Alanine + NAD+ + H2O <=> Pyruvate + Ammonia + NADH + H+ (R00396, EC 1.4.1.1). Catalysed by alanine dehydrogenase: PC_RS07130.
  L-Alanine <=> D-Alanine (R00401, EC 5.1.1.1). Catalysed by Alr-MurF fusion protein: PC_RS03020.
  dTTP <=> dTMP. dTTP + H2O <=> dTMP + Diphosphate (R11323, EC 3.6.1.9, 3.6.1.-). Catalysed by nucleoside triphosphate diphosphatase: PC_RS03445; nucleoside triphosphate pyrophosphatase: PC_RS02925.
  Thymidine <=> dTMP. dTMP + H2O <=> Thymidine + Orthophosphate (R01569, EC 3.1.3.5). Catalysed by 5'/3'-nucleotidase: PC_RS04165.
  Biotin <=> Biotinyl-5'-AMP. ATP + Biotin <=> Diphosphate + Biotinyl-5'-AMP (R01074, EC 6.3.4.15). Catalysed by BirA family transcriptional regulator, biotin operon repressor / biotin---[acetyl-CoA-carboxylase] ligase: PC_RS00810.
  Biotinyl-5'-AMP <=> Holo-[carboxylase]. Biotinyl-5'-AMP + Apo-[carboxylase] <=> AMP + Holo-[carboxylase] (R05145, EC 6.3.4.15). Catalysed by BirA family transcriptional regulator, biotin operon repressor / biotin---[acetyl-CoA-carboxylase] ligase: PC_RS00810.
  HCO3- <=> CO2. HCO3- + H+ <=> CO2 + H2O (R10092, EC 4.2.1.1). Catalysed by carbonic anhydrase: PC_RS04485, PC_RS05095.
  Maltose <=> D-Glucose. Amylose + n D-Glucose <=> n Maltose (R05196, EC 2.4.1.25). Catalysed by 4-alpha-glucanotransferase: PC_RS03580.
  Propanoate <=> Propanoyl phosphate. ATP + Propanoate <=> ADP + Propanoyl phosphate (R01353, EC 2.7.2.1). Catalysed by acetate kinase: PC_RS06540.
  myo-Inositol 4-phosphate <=> myo-Inositol. myo-Inositol 4-phosphate + H2O <=> myo-Inositol + Orthophosphate (R01186, EC 3.1.3.25). Catalysed by myo-inositol-1(or 4)-monophosphatase: PC_RS07550.
  L-Glutamate 5-semialdehyde <=> L-Glutamate. L-Glutamate 5-semialdehyde + NAD+ + H2O <=> L-Glutamate + NADH + H+ (R00245, EC 1.2.1.88). Catalysed by RHH-type transcriptional regulator, proline utilization regulon repressor / proline dehydrogenase / delta 1-pyrroline-5-carboxylate dehydrogenase: PC_RS00165.
  sn-Glycerol 3-phosphate <=> Glycerone phosphate. sn-Glycerol 3-phosphate + NAD+ <=> Glycerone phosphate + NADH + H+ (R00842, EC 1.1.1.94). Catalysed by glycerol-3-phosphate dehydrogenase (NAD(P)+): PC_RS00400.
  sn-Glycerol 3-phosphate <=> Glycerone phosphate. sn-Glycerol 3-phosphate + NADP+ <=> Glycerone phosphate + NADPH + H+ (R00844, EC 1.1.1.94). Catalysed by glycerol-3-phosphate dehydrogenase (NAD(P)+): PC_RS00400.
  CDP-diacylglycerol <=> Phosphatidylglycerophosphate. CDP-diacylglycerol + sn-Glycerol 3-phosphate <=> CMP + Phosphatidylglycerophosphate (R01801, EC 2.7.8.5). Catalysed by CDP-diacylglycerol---glycerol-3-phosphate 3-phosphatidyltransferase: PC_RS01175, PC_RS07655.
  D-Glucose 6-phosphate <=> D-Glucose. ATP + D-Glucose <=> ADP + D-Glucose 6-phosphate (R00299, EC 2.7.1.2). Catalysed by glucokinase: PC_RS04510.
  D-Glucose 6-phosphate <=> D-Fructose 6-phosphate (R00771, EC 5.3.1.9). Catalysed by glucose-6-phosphate isomerase: PC_RS03760.
  Cys-Gly <=> Glycine + L-Cysteine. Cys-Gly + H2O <=> L-Cysteine + Glycine (R00899, EC 3.4.11.1). Catalysed by leucyl aminopeptidase: PC_RS05325.
  R-S-Cysteinylglycine <=> S-Substituted L-cysteine. R-S-Cysteinylglycine + H2O <=> S-Substituted L-cysteine + Glycine (R04951, EC 3.4.11.1). Catalysed by leucyl aminopeptidase: PC_RS05325.
  ITP <=> IMP. ITP + H2O <=> IMP + Diphosphate (R00720, EC 3.6.1.66). Catalysed by XTP/dITP diphosphohydrolase: PC_RS00410; nucleoside triphosphate diphosphatase: PC_RS03445.
  ITP <=> IDP. ATP + IDP <=> ADP + ITP (R00722, EC 2.7.4.6). Catalysed by nucleoside-diphosphate kinase: PC_RS01800, PC_RS01810.
  Ethanol <=> Acetaldehyde. Ethanol + NADP+ <=> Acetaldehyde + NADPH + H+ (R00746, EC 1.1.1.2). Catalysed by alcohol dehydrogenase (NADP+): PC_RS03795.
  ADP-ribose <=> D-Ribose 5-phosphate. ADP-ribose + H2O <=> AMP + D-Ribose 5-phosphate (R01054, EC 3.6.1.13, 3.6.1.-). Catalysed by ADP-ribose diphosphatase: PC_RS10090.
  Acyl-[acyl-carrier protein] <=> trans-2,3-Dehydroacyl-[acyl-carrier protein]. Acyl-[acyl-carrier protein] + NADP+ <=> trans-2,3-Dehydroacyl-[acyl-carrier protein] + NADPH + H+ (R01404, EC 1.3.1.10). Catalysed by enoyl-[acyl-carrier protein] reductase I: PC_RS05550.
  Cob(I)alamin <=> Cobamide coenzyme. ATP + Cob(I)alamin <=> Triphosphate + Cobamide coenzyme (R01492, EC 2.5.1.17). Catalysed by cob(I)alamin adenosyltransferase: PC_RS03565.
  Deoxycytidine <=> dCMP. dCMP + H2O <=> Deoxycytidine + Orthophosphate (R01664, EC 3.1.3.5). Catalysed by 5'/3'-nucleotidase: PC_RS04165.
  (R)-S-Lactoylglutathione <=> (R)-Lactate. (R)-S-Lactoylglutathione + H2O <=> Glutathione + (R)-Lactate (R01736, EC 3.1.2.6). Catalysed by hydroxyacylglutathione hydrolase: PC_RS00120.
  Nicotinamide-beta-riboside <=> Nicotinamide D-ribonucleotide. Nicotinamide D-ribonucleotide + H2O <=> Nicotinamide-beta-riboside + Orthophosphate (R02323, EC 3.1.3.5). Catalysed by 5'/3'-nucleotidase: PC_RS04165.
  Nicotinamide D-ribonucleotide <=> NAD+. NAD+ + H2O <=> AMP + Nicotinamide D-ribonucleotide (R00103, EC 3.6.1.9). Catalysed by nucleoside triphosphate diphosphatase: PC_RS03445.
  Deoxyuridine <=> dUMP. dUMP + H2O <=> Deoxyuridine + Orthophosphate (R02102, EC 3.1.3.5). Catalysed by 5'/3'-nucleotidase: PC_RS04165.
  beta-D-Fructose 6-phosphate <=> alpha-D-Glucose 6-phosphate. alpha-D-Glucose 6-phosphate <=> beta-D-Fructose 6-phosphate (R02740, EC 5.3.1.9). Catalysed by glucose-6-phosphate isomerase: PC_RS03760.
  3-Oxoacyl-[acyl-carrier protein] <=> (3R)-3-Hydroxyacyl-[acyl-carrier protein]. (3R)-3-Hydroxyacyl-[acyl-carrier protein] + NADP+ <=> 3-Oxoacyl-[acyl-carrier protein] + NADPH + H+ (R02767, EC 1.1.1.100). Catalysed by 3-oxoacyl-[acyl-carrier protein] reductase: PC_RS05570, PC_RS08230.
  (3R)-3-Hydroxyacyl-[acyl-carrier protein] <=> trans-2,3-Dehydroacyl-[acyl-carrier protein]. (3R)-3-Hydroxyacyl-[acyl-carrier protein] <=> trans-2,3-Dehydroacyl-[acyl-carrier protein] + H2O (R10208, EC 4.2.1.59). Catalysed by 3-hydroxyacyl-[acyl-carrier-protein] dehydratase: PC_RS01970.
  UDP-N-acetylmuramoyl-L-alanine <=> UDP-N-acetylmuramoyl-L-alanyl-D-glutamate. ATP + UDP-N-acetylmuramoyl-L-alanine + D-Glutamate <=> ADP + Orthophosphate + UDP-N-acetylmuramoyl-L-alanyl-D-glutamate (R02783, EC 6.3.2.9). Catalysed by UDP-N-acetylmuramoylalanine--D-glutamate ligase: PC_RS06030.
  UDP-N-acetylmuramoyl-L-alanyl-gamma-D-glutamyl-L-lysine <=> UDPMurNAc(oyl-L-Ala-D-gamma-Glu-L-Lys-D-Ala-D-Ala). ATP + UDP-N-acetylmuramoyl-L-alanyl-gamma-D-glutamyl-L-lysine + D-Alanyl-D-alanine <=> ADP + Orthophosphate + UDPMurNAc(oyl-L-Ala-D-gamma-Glu-L-Lys-D-Ala-D-Ala) (R04573, EC 6.3.2.10). Catalysed by Alr-MurF fusion protein: PC_RS03020; UDP-N-acetylmuramoyl-tripeptide--D-alanyl-D-alanine ligase: PC_RS06040.
  UDPMurNAc(oyl-L-Ala-D-gamma-Glu-L-Lys-D-Ala-D-Ala) <=> MurAc(oyl-L-Ala-D-gamma-Glu-L-Lys-D-Ala-D-Ala)-diphospho-undecaprenol. UDPMurNAc(oyl-L-Ala-D-gamma-Glu-L-Lys-D-Ala-D-Ala) + di-trans,poly-cis-Undecaprenyl phosphate <=> UMP + MurAc(oyl-L-Ala-D-gamma-Glu-L-Lys-D-Ala-D-Ala)-diphospho-undecaprenol (R05629, EC 2.7.8.13). Catalysed by phospho-N-acetylmuramoyl-pentapeptide-transferase: PC_RS06035.
  MurAc(oyl-L-Ala-D-gamma-Glu-L-Lys-D-Ala-D-Ala)-diphospho-undecaprenol <=> Undecaprenyl-diphospho-N-acetylmuramoyl-(N-acetylglucosamine)-L-alanyl-gamma-D-glutamyl-L-lysyl-D-alanyl-D-alanine. MurAc(oyl-L-Ala-D-gamma-Glu-L-Lys-D-Ala-D-Ala)-diphospho-undecaprenol + UDP-N-acetyl-alpha-D-glucosamine <=> Undecaprenyl-diphospho-N-acetylmuramoyl-(N-acetylglucosamine)-L-alanyl-gamma-D-glutamyl-L-lysyl-D-alanyl-D-alanine + UDP (R05662, EC 2.4.1.227). Catalysed by UDP-N-acetylglucosamine--N-acetylmuramyl-(pentapeptide) pyrophosphoryl-undecaprenol N-acetylglucosamine transferase: PC_RS06015.
  XTP <=> Xanthosine 5'-phosphate. XTP + H2O <=> Xanthosine 5'-phosphate + Diphosphate (R02720, EC 3.6.1.66). Catalysed by XTP/dITP diphosphohydrolase: PC_RS00410.
  3'-AMP <=> Adenosine. 3'-AMP + H2O <=> Adenosine + Orthophosphate (R01562, EC 3.1.3.6). Catalysed by 5'/3'-nucleotidase: PC_RS04165.
  3'-UMP <=> Uridine. 3'-UMP + H2O <=> Uridine + Orthophosphate (R01877, EC 3.1.3.6). Catalysed by 5'/3'-nucleotidase: PC_RS04165.
  Carbamate <=> Carbamoyl phosphate. ATP + Carbamate <=> ADP + Carbamoyl phosphate (R01395, EC 6.3.5.5). Catalysed by carbamoyl-phosphate synthase large subunit: PC_RS10640.
  L-Selenocysteine <=> L-Alanine + Hydrogen selenide. L-Selenocysteine + Reduced acceptor <=> Hydrogen selenide + L-Alanine + Acceptor (R03599, EC 4.4.1.16). Catalysed by cysteine desulfurase / selenocysteine lyase: PC_RS00940.
  Glutaminyl-tRNA <=> L-Glutamyl-tRNA(Gln). Glutaminyl-tRNA + L-Glutamate + Orthophosphate + ADP <=> L-Glutamyl-tRNA(Gln) + L-Glutamine + ATP + H2O (R03905, EC 6.3.5.7). Catalysed by aspartyl-tRNA(Asn)/glutamyl-tRNA(Gln) amidotransferase subunit A: gatA (PC_RS03210), gatA (pc0670); aspartyl-tRNA(Asn)/glutamyl-tRNA(Gln) amidotransferase subunit B: PC_RS03205, gatB (pc0669); aspartyl-tRNA(Asn)/glutamyl-tRNA(Gln) amidotransferase subunit C: PC_RS03215, gatC (pc0671).
  3'-CMP <=> Cytidine. 3'-CMP + H2O <=> Cytidine + Orthophosphate (R02370, EC 3.1.3.6). Catalysed by 5'/3'-nucleotidase: PC_RS04165.
  L-Selenomethionine <=> Selenomethionyl-tRNA(Met). ATP + L-Selenomethionine + tRNA(Met) <=> AMP + Diphosphate + Selenomethionyl-tRNA(Met) (R04773, EC 6.1.1.10). Catalysed by methionyl-tRNA synthetase: PC_RS03190, metG (pc0665).
  Guanosine 3'-phosphate <=> Guanosine. Guanosine 3'-phosphate + H2O <=> Guanosine + Orthophosphate (R02148, EC 3.1.3.6). Catalysed by 5'/3'-nucleotidase: PC_RS04165.
  (R)-Lipoate <=> Lipoyl-AMP. ATP + (R)-Lipoate <=> Diphosphate + Lipoyl-AMP (R07770, EC 6.3.1.20). Catalysed by lipoate---protein ligase: PC_RS01345.
  L-Allothreonine <=> L-2-Amino-3-oxobutanoic acid. L-Allothreonine + NADP+ <=> L-2-Amino-3-oxobutanoic acid + NADPH + H+ (R10851, EC 1.1.1.381). Catalysed by 3-hydroxy acid dehydrogenase / malonic semialdehyde reductase: PC_RS07560.
  (R)-Lipoate <=> Enzyme N6-(lipoyl)lysine. ATP + (R)-Lipoate + [Lipoyl-carrier protein]-L-lysine <=> Protein N6-(lipoyl)lysine + AMP + Diphosphate (R11143, EC 6.3.1.20). Catalysed by lipoate---protein ligase: PC_RS01345.
  Acyl-[acyl-carrier protein] <=> Acyl phosphate. Acyl-[acyl-carrier protein] + Orthophosphate <=> Acyl phosphate + Acyl-carrier protein (R12240, EC 2.3.1.274). Catalysed by phosphate acyltransferase: PC_RS06320.
  (R)-Lipoate <=> Lipoylprotein. ATP + (R)-Lipoate + Glycine cleavage system H <=> Lipoylprotein + AMP + Diphosphate (R12433, EC 6.3.1.20). Catalysed by lipoate---protein ligase: PC_RS01345.
  Dihydrolipoate <=> Dihydrolipoyl-AMP. ATP + Dihydrolipoate <=> Dihydrolipoyl-AMP + Diphosphate (R12434). Catalysed by lipoate---protein ligase: PC_RS01345.
  Acyl-[acyl-carrier protein] + Malonyl-[acyl-carrier protein] <=> 3-Oxoacyl-[acyl-carrier protein] + CO2 + Acyl-carrier protein (R02768, EC 2.3.1.179). Catalysed by 3-oxoacyl-[acyl-carrier-protein] synthase II: PC_RS05965.

## Other genes on the map
  PC_RS09490: unnamed protein product [K00404; EC 7.1.1.9]
  PC_RS06050: unnamed protein product [K00507; EC 1.14.19.1]
  PC_RS08005: unnamed protein product [K02108]
  PC_RS07995: unnamed protein product [K02109]
  PC_RS08000: unnamed protein product [K02110]
  PC_RS07985: unnamed protein product [K02111; EC 7.1.2.2, 7.2.2.1]
  PC_RS07975: unnamed protein product [K02112; EC 7.1.2.2, 7.2.2.1]
  PC_RS07990: unnamed protein product [K02113]
  PC_RS07970: unnamed protein product [K02114]
  PC_RS07980: unnamed protein product [K02115]
  PC_RS08040: unnamed protein product [K02117; EC 7.1.2.2, 7.2.2.1]
  PC_RS08035: unnamed protein product [K02118]
  PC_RS08030: unnamed protein product [K02120]
  PC_RS08050: unnamed protein product [K02121]
  PC_RS08025: unnamed protein product [K02123]
  PC_RS08020: unnamed protein product [K02124]
  PC_RS05740: unnamed protein product [K02299]
  PC_RS05745: unnamed protein product [K02300]
  PC_RS03400: unnamed protein product [K02841; EC 2.4.99.23]
  PC_RS00080: unnamed protein product [K02843; EC 2.4.99.24]
  PC_RS01515: unnamed protein product [K03587; EC 3.4.16.4]
  PC_RS08675: unnamed protein product [K03885; EC 1.6.5.9]
  PC_RS01930: unnamed protein product [K07258; EC 3.4.16.4]
  PC_RS02430: unnamed protein product [K16258]

This pathway is Metabolic pathways - Candidatus Protochlamydia amoebophila.
KEGG pathway pcu01100

## Modules complete in this genome
  Pyrimidine ribonucleotide biosynthesis, UMP => UDP/UTP,CDP/CTP (M00052)
  Deoxyribonucleotide biosynthesis, ADP/GDP/CDP/UDP => dATP/dGTP/dCTP/dUTP (M00053)
  Citrate cycle, first carbon oxidation, oxaloacetate => 2-oxoglutarate (M00010)
  Citrate cycle, second carbon oxidation, 2-oxoglutarate => oxaloacetate (M00011)
  Glycolysis, core module involving three-carbon compounds (M00002)
  Pentose phosphate pathway (Pentose phosphate cycle) (M00004)
  PRPP biosynthesis, ribose-5P => PRPP (M00005)
  Pentose phosphate pathway, oxidative phase, glucose-6P => ribulose-5P (M00006)
  Pentose phosphate pathway, non-oxidative phase, fructose-6P => ribose-5P (M00007)
  Citrate cycle (TCA cycle, Krebs cycle) (M00009)
  Heme biosynthesis, plants and bacteria, glutamate => heme (M00121)
  Glycine cleavage system (M00621)
  Cytochrome o ubiquinol oxidase (M00417)
  F-type ATPase, prokaryotes and chloroplasts (M00157)
  Fatty acid biosynthesis, initiation (M00082)
  Fatty acid biosynthesis, elongation (M00083)
  Pyruvate oxidation, pyruvate => acetyl-CoA (M00307)
  Phosphatidylethanolamine (PE) biosynthesis, PA => PS => PE (M00093)
  dTDP-L-Rha biosynthesis, Glc-1P => dTDP-L-Rha (M00793)
  Glycogen biosynthesis, glucose-1P => glycogen/starch (M00854)
  Proline degradation, proline => glutamate (M00970)
  UDP-GlcNAc biosynthesis, prokaryotes, Fru-6P => UDP-GlcNAc (M00909)
  Pyridoxal phosphate biosynthesis, R5P + glyceraldehyde-3P + glutamine => pyridoxal-P (M00916)
  UDP-GlcA/GalA biosynthesis, UDP-Glc => UDP-GlcA => UDP-GalA (M00999)

## Related pathways
  Glycolysis / Gluconeogenesis; Citrate cycle (TCA cycle); Pentose phosphate pathway; Pentose and glucuronate interconversions; Fructose and mannose metabolism; Galactose metabolism; Ascorbate and aldarate metabolism; Fatty acid biosynthesis; Steroid biosynthesis; Ubiquinone and other terpenoid-quinone biosynthesis; Oxidative phosphorylation; Arginine biosynthesis; Purine metabolism; Pyrimidine metabolism; Alanine, aspartate and glutamate metabolism; Glycine, serine and threonine metabolism; Monobactam biosynthesis; Cysteine and methionine metabolism; Valine, leucine and isoleucine degradation; Lysine biosynthesis; Lysine degradation; Arginine and proline metabolism; Phenylalanine, tyrosine and tryptophan biosynthesis; Taurine and hypotaurine metabolism; Selenocompound metabolism; D-Amino acid metabolism; Glutathione metabolism; Starch and sucrose metabolism; Amino sugar and nucleotide sugar metabolism; Streptomycin biosynthesis; Polyketide sugar unit biosynthesis; Acarbose and validamycin biosynthesis; Lipopolysaccharide biosynthesis; O-Antigen nucleotide sugar biosynthesis; Exopolysaccharide biosynthesis; Peptidoglycan biosynthesis; Teichoic acid biosynthesis; Glycerolipid metabolism; Inositol phosphate metabolism; Glycerophospholipid metabolism; Pyruvate metabolism; Glyoxylate and dicarboxylate metabolism; Propanoate metabolism; One carbon pool by folate; Methane metabolism; Thiamine metabolism; Riboflavin metabolism; Nicotinate and nicotinamide metabolism; Pantothenate and CoA biosynthesis; Biotin metabolism; Lipoic acid metabolism; Folate biosynthesis; Porphyrin metabolism; Terpenoid backbone biosynthesis; Nitrogen metabolism; Sulfur metabolism; Biosynthesis of unsaturated fatty acids
